A KEGG organism pathway
Organism: Actinomyces marmotae (Prokaryotes > Bacteria > Actinomycetota > Actinomyces)
Projected from a reference pathway through KEGG orthologs, so not all of it need apply to this organism.

[Reaction sequence 1]
Step 1: Acetyl-[acyl-carrier protein] + Malonyl-[acyl-carrier protein] => Acetoacetyl-[acp]. Acetyl-[acyl-carrier protein] + Malonyl-[acyl-carrier protein] <=> Acetoacetyl-[acp] + CO2 + Acyl-carrier protein (R04355, EC 2.3.1.179, 2.3.1.-). Catalysed by 3-oxoacyl-[acyl-carrier-protein] synthase II: HPC72_05905; fatty acid synthase, bacteria type: HPC72_05310.
Step 2: Acetoacetyl-[acp] => (3R)-3-Hydroxybutanoyl-[acyl-carrier protein]. (3R)-3-Hydroxybutanoyl-[acyl-carrier protein] + NADP+ <=> Acetoacetyl-[acp] + NADPH + H+ (R04533, EC 1.1.1.100, 2.3.1.-). Catalysed by 3-oxoacyl-[acyl-carrier protein] reductase: HPC72_00720; fatty acid synthase, bacteria type: HPC72_05310.
Step 3: (3R)-3-Hydroxybutanoyl-[acyl-carrier protein] => But-2-enoyl-[acyl-carrier protein]. (3R)-3-Hydroxybutanoyl-[acyl-carrier protein] <=> But-2-enoyl-[acyl-carrier protein] + H2O (R04428, EC 2.3.1.-). Catalysed by fatty acid synthase, bacteria type: HPC72_05310.
Step 4: But-2-enoyl-[acyl-carrier protein] => Butyryl-[acp]. Butyryl-[acp] + NAD+ <=> But-2-enoyl-[acyl-carrier protein] + NADH + H+ (R04429, EC 2.3.1.-). Catalysed by fatty acid synthase, bacteria type: HPC72_05310.
Step 5: Butyryl-[acp] + Malonyl-[acyl-carrier protein] => 3-Oxohexanoyl-[acp]. Butyryl-[acp] + Malonyl-[acyl-carrier protein] <=> 3-Oxohexanoyl-[acp] + CO2 + Acyl-carrier protein (R04952, EC 2.3.1.179, 2.3.1.-). Catalysed by 3-oxoacyl-[acyl-carrier-protein] synthase II: HPC72_05905; fatty acid synthase, bacteria type: HPC72_05310.
Step 6: 3-Oxohexanoyl-[acp] => (3R)-3-Hydroxyhexanoyl-[acyl-carrier protein]. (3R)-3-Hydroxyhexanoyl-[acyl-carrier protein] + NADP+ <=> 3-Oxohexanoyl-[acp] + NADPH + H+ (R04953, EC 1.1.1.100, 2.3.1.-). Catalysed by 3-oxoacyl-[acyl-carrier protein] reductase: HPC72_00720; fatty acid synthase, bacteria type: HPC72_05310.
Step 7: (3R)-3-Hydroxyhexanoyl-[acyl-carrier protein] => trans-Hex-2-enoyl-[acp]. (3R)-3-Hydroxyhexanoyl-[acyl-carrier protein] <=> trans-Hex-2-enoyl-[acp] + H2O (R04954, EC 2.3.1.-). Catalysed by fatty acid synthase, bacteria type: HPC72_05310.
Step 8: trans-Hex-2-enoyl-[acp] => Hexanoyl-[acp]. Hexanoyl-[acp] + NAD+ <=> trans-Hex-2-enoyl-[acp] + NADH + H+ (R04955, EC 2.3.1.-). Catalysed by fatty acid synthase, bacteria type: HPC72_05310.
Step 9: Hexanoyl-[acp] + Malonyl-[acyl-carrier protein] => 3-Oxooctanoyl-[acp]. Hexanoyl-[acp] + Malonyl-[acyl-carrier protein] <=> 3-Oxooctanoyl-[acp] + CO2 + Acyl-carrier protein (R04957, EC 2.3.1.179, 2.3.1.-). Catalysed by 3-oxoacyl-[acyl-carrier-protein] synthase II: HPC72_05905; fatty acid synthase, bacteria type: HPC72_05310.
Step 10: 3-Oxooctanoyl-[acp] => (3R)-3-Hydroxyoctanoyl-[acyl-carrier protein]. (3R)-3-Hydroxyoctanoyl-[acyl-carrier protein] + NADP+ <=> 3-Oxooctanoyl-[acp] + NADPH + H+ (R04536, EC 1.1.1.100, 2.3.1.-). Catalysed by 3-oxoacyl-[acyl-carrier protein] reductase: HPC72_00720; fatty acid synthase, bacteria type: HPC72_05310.
Step 11: (3R)-3-Hydroxyoctanoyl-[acyl-carrier protein] => trans-Oct-2-enoyl-[acp]. (3R)-3-Hydroxyoctanoyl-[acyl-carrier protein] <=> trans-Oct-2-enoyl-[acp] + H2O (R04537, EC 2.3.1.-). Catalysed by fatty acid synthase, bacteria type: HPC72_05310.
Step 12: trans-Oct-2-enoyl-[acp] => Octanoyl-[acp]. Octanoyl-[acp] + NAD+ <=> trans-Oct-2-enoyl-[acp] + NADH + H+ (R04958, EC 2.3.1.-). Catalysed by fatty acid synthase, bacteria type: HPC72_05310.
Step 13: Octanoyl-[acp] + Malonyl-[acyl-carrier protein] => 3-Oxodecanoyl-[acp]. Octanoyl-[acp] + Malonyl-[acyl-carrier protein] <=> 3-Oxodecanoyl-[acp] + CO2 + Acyl-carrier protein (R04960, EC 2.3.1.179, 2.3.1.-). Catalysed by 3-oxoacyl-[acyl-carrier-protein] synthase II: HPC72_05905; fatty acid synthase, bacteria type: HPC72_05310.
Step 14: 3-Oxodecanoyl-[acp] => (3R)-3-Hydroxydecanoyl-[acyl-carrier protein]. (3R)-3-Hydroxydecanoyl-[acyl-carrier protein] + NADP+ <=> 3-Oxodecanoyl-[acp] + NADPH (R04534, EC 1.1.1.100, 2.3.1.-). Catalysed by 3-oxoacyl-[acyl-carrier protein] reductase: HPC72_00720; fatty acid synthase, bacteria type: HPC72_05310.
Step 15: (3R)-3-Hydroxydecanoyl-[acyl-carrier protein] => trans-Dec-2-enoyl-[acp]. (3R)-3-Hydroxydecanoyl-[acyl-carrier protein] <=> trans-Dec-2-enoyl-[acp] + H2O (R04535, EC 2.3.1.-). Catalysed by fatty acid synthase, bacteria type: HPC72_05310.
Step 16: trans-Dec-2-enoyl-[acp] => Decanoyl-[acp]. Decanoyl-[acp] + NAD+ <=> trans-Dec-2-enoyl-[acp] + NADH + H+ (R04961, EC 2.3.1.-). Catalysed by fatty acid synthase, bacteria type: HPC72_05310.
Step 17: Decanoyl-[acp] + Malonyl-[acyl-carrier protein] => 3-Oxododecanoyl-[acp]. Decanoyl-[acp] + Malonyl-[acyl-carrier protein] <=> 3-Oxododecanoyl-[acp] + CO2 + Acyl-carrier protein (R04963, EC 2.3.1.179, 2.3.1.-). Catalysed by 3-oxoacyl-[acyl-carrier-protein] synthase II: HPC72_05905; fatty acid synthase, bacteria type: HPC72_05310.
Step 18: 3-Oxododecanoyl-[acp] => (3R)-3-Hydroxydodecanoyl-[acyl-carrier protein]. (3R)-3-Hydroxydodecanoyl-[acyl-carrier protein] + NADP+ <=> 3-Oxododecanoyl-[acp] + NADPH + H+ (R04964, EC 1.1.1.100, 2.3.1.-). Catalysed by 3-oxoacyl-[acyl-carrier protein] reductase: HPC72_00720; fatty acid synthase, bacteria type: HPC72_05310.
Step 19: (3R)-3-Hydroxydodecanoyl-[acyl-carrier protein] => trans-Dodec-2-enoyl-[acp]. (3R)-3-Hydroxydodecanoyl-[acyl-carrier protein] <=> trans-Dodec-2-enoyl-[acp] + H2O (R04965, EC 2.3.1.-). Catalysed by fatty acid synthase, bacteria type: HPC72_05310.
Step 20: trans-Dodec-2-enoyl-[acp] => Dodecanoyl-[acyl-carrier protein]. Dodecanoyl-[acyl-carrier protein] + NAD+ <=> trans-Dodec-2-enoyl-[acp] + NADH + H+ (R04724, EC 2.3.1.-). Catalysed by fatty acid synthase, bacteria type: HPC72_05310.
Step 21: Dodecanoyl-[acyl-carrier protein] + Malonyl-[acyl-carrier protein] => 3-Oxotetradecanoyl-[acp]. Dodecanoyl-[acyl-carrier protein] + Malonyl-[acyl-carrier protein] <=> 3-Oxotetradecanoyl-[acp] + CO2 + Acyl-carrier protein (R04726, EC 2.3.1.179, 2.3.1.-). Catalysed by 3-oxoacyl-[acyl-carrier-protein] synthase II: HPC72_05905; fatty acid synthase, bacteria type: HPC72_05310.
Step 22: 3-Oxotetradecanoyl-[acp] => (3R)-3-Hydroxytetradecanoyl-[acyl-carrier protein]. (3R)-3-Hydroxytetradecanoyl-[acyl-carrier protein] + NADP+ <=> 3-Oxotetradecanoyl-[acp] + NADPH + H+ (R04566, EC 1.1.1.100, 2.3.1.-). Catalysed by 3-oxoacyl-[acyl-carrier protein] reductase: HPC72_00720; fatty acid synthase, bacteria type: HPC72_05310.
Step 23: (3R)-3-Hydroxytetradecanoyl-[acyl-carrier protein] => trans-Tetradec-2-enoyl-[acp]. (3R)-3-Hydroxytetradecanoyl-[acyl-carrier protein] <=> trans-Tetradec-2-enoyl-[acp] + H2O (R04568, EC 2.3.1.-). Catalysed by fatty acid synthase, bacteria type: HPC72_05310.
Step 24: trans-Tetradec-2-enoyl-[acp] => Tetradecanoyl-[acp]. Tetradecanoyl-[acp] + NAD+ <=> trans-Tetradec-2-enoyl-[acp] + NADH + H+ (R04966, EC 2.3.1.-). Catalysed by fatty acid synthase, bacteria type: HPC72_05310.
Step 25: Tetradecanoyl-[acp] + Malonyl-[acyl-carrier protein] => 3-Oxohexadecanoyl-[acp]. Tetradecanoyl-[acp] + Malonyl-[acyl-carrier protein] <=> 3-Oxohexadecanoyl-[acp] + CO2 + Acyl-carrier protein (R04968, EC 2.3.1.179, 2.3.1.-). Catalysed by 3-oxoacyl-[acyl-carrier-protein] synthase II: HPC72_05905; fatty acid synthase, bacteria type: HPC72_05310.
Step 26: 3-Oxohexadecanoyl-[acp] => (3R)-3-Hydroxypalmitoyl-[acyl-carrier protein]. (3R)-3-Hydroxypalmitoyl-[acyl-carrier protein] + NADP+ <=> 3-Oxohexadecanoyl-[acp] + NADPH + H+ (R04543, EC 1.1.1.100, 2.3.1.-). Catalysed by 3-oxoacyl-[acyl-carrier protein] reductase: HPC72_00720; fatty acid synthase, bacteria type: HPC72_05310.
Step 27: (3R)-3-Hydroxypalmitoyl-[acyl-carrier protein] => trans-Hexadec-2-enoyl-[acp]. (3R)-3-Hydroxypalmitoyl-[acyl-carrier protein] <=> trans-Hexadec-2-enoyl-[acp] + H2O (R04544, EC 2.3.1.-). Catalysed by fatty acid synthase, bacteria type: HPC72_05310.
Step 28: trans-Hexadec-2-enoyl-[acp] => Hexadecanoyl-[acp]. Hexadecanoyl-[acp] + NAD+ <=> trans-Hexadec-2-enoyl-[acp] + NADH + H+ (R04969, EC 2.3.1.-). Catalysed by fatty acid synthase, bacteria type: HPC72_05310.

[Reaction sequence 2]
Step 1: Acetyl-CoA => Malonyl-CoA. ATP + Acetyl-CoA + HCO3- <=> ADP + Orthophosphate + Malonyl-CoA (R00742, EC 6.4.1.2). Catalysed by acetyl-CoA/propionyl-CoA/long-chain acyl-CoA carboxylase, biotin carboxylase, biotin carboxyl carrier protein: HPC72_05320.
Step 2: Malonyl-CoA => Malonyl-[acyl-carrier protein]. Malonyl-CoA + Acyl-carrier protein <=> CoA + Malonyl-[acyl-carrier protein] (R01626, EC 2.3.1.-). Catalysed by fatty acid synthase, bacteria type: HPC72_05310.
Step 3: From the substrate of step 1: Acetyl-CoA => Acetyl-[acyl-carrier protein]. Acetyl-CoA + Acyl-carrier protein <=> CoA + Acetyl-[acyl-carrier protein] (R01624, EC 2.3.1.-). Catalysed by fatty acid synthase, bacteria type: HPC72_05310.
Step 4: Acetyl-[acyl-carrier protein] + Malonyl-[acyl-carrier protein] => Acetoacetyl-[acp]. Reaction R04355 (HPC72_05905, HPC72_05310), as in step 1 of reaction sequence 1.

[Further reactions]
* Hexadecanoic acid => Palmitoyl-CoA. ATP + Hexadecanoic acid + CoA <=> AMP + Palmitoyl-CoA + Diphosphate (R01280, EC 6.2.1.3). Catalysed by long-chain-fatty-acid---CoA ligase: HPC72_04015, HPC72_07405, HPC72_07410.
* Hexadecanoyl-[acp] => 3-Oxostearoyl-[acp]. Hexadecanoyl-[acp] + Malonyl-[acyl-carrier protein] <=> 3-Oxostearoyl-[acp] + Acyl-carrier protein + CO2 (R07762, EC 2.3.1.179, 2.3.1.-). Catalysed by 3-oxoacyl-[acyl-carrier-protein] synthase II: HPC72_05905; fatty acid synthase, bacteria type: HPC72_05310.
* 3-Oxostearoyl-[acp] => (3R)-3-Hydroxyoctadecanoyl-[acyl-carrier protein]. 3-Oxostearoyl-[acp] + NADPH + H+ <=> (3R)-3-Hydroxyoctadecanoyl-[acyl-carrier protein] + NADP+ (R07763, EC 1.1.1.100, 2.3.1.-). Catalysed by 3-oxoacyl-[acyl-carrier protein] reductase: HPC72_00720; fatty acid synthase, bacteria type: HPC72_05310.
* (3R)-3-Hydroxyoctadecanoyl-[acyl-carrier protein] => (2E)-Octadecenoyl-[acp]. (3R)-3-Hydroxyoctadecanoyl-[acyl-carrier protein] <=> (2E)-Octadecenoyl-[acp] + H2O (R07764, EC 2.3.1.-). Catalysed by fatty acid synthase, bacteria type: HPC72_05310.
* (2E)-Octadecenoyl-[acp] => Octadecanoyl-[acyl-carrier protein]. (2E)-Octadecenoyl-[acp] + NADH + H+ <=> Octadecanoyl-[acyl-carrier protein] + NAD+ (R07765, EC 2.3.1.-). Catalysed by fatty acid synthase, bacteria type: HPC72_05310.
* Hexadecanoyl-[acp] => Palmitoyl-CoA. Hexadecanoyl-[acp] + CoA <=> Palmitoyl-CoA + Acyl-carrier protein (R10700, EC 2.3.1.-). Catalysed by fatty acid synthase, bacteria type: HPC72_05310.

This pathway is Fatty acid metabolism - Actinomyces marmotae.
KEGG pathway amam01212
Class: Pathway map

[Modules complete in this genome]
* beta-Oxidation, acyl-CoA synthesis (M00086)
* Fatty acid biosynthesis, elongation (M00083)
